One subsystem of AGORA2 Campylobacter coli 1417, a genome-scale metabolic model of Campylobacter coli 1417, version 2.01: 51 reactions and 30 genes.

1. Adenylate Kinase, EC 2.7.4.3
   AMP + ATP <-> 2 ADP  (cytosol)
   Genes: 887293.3.1244_17.peg

2. adenylate kinase (Inorganic triphosphate), EC 2.7.4.3
   AMP + triphosphate(5-) <-> ADP + Diphosphate  (cytosol)
   Genes: WP_002781658.1 or CCO37_RS02995

3. Adentylate Kinase (GTP), EC 2.7.4.10, 2.7.4.4
   AMP + GTP <-> ADP + GDP  (cytosol)
   Genes: 887293.3.1244_17.peg

4. Adenosine Kinase, EC 2.7.1.20, 2.7.1.74
   Adenosine + ATP -> ADP + AMP + H+  (cytosol)
   Genes: coaE [WP_002811077.1] or CCO37_RS02590

5. Adenylosuccinate Synthase, EC 6.3.4.4
   L-aspartate + GTP + IMP -> N6-(1,2-Dicarboxyethyl)-AMP + GDP + 2 H+ + phosphate  (cytosol)
   Genes: 887293.3.1035.peg

6. 3, 5-Bisphosphate Nucleotidase, EC 3.1.3.7, 3.1.3.97
   H2O + adenosine 3,5-bismonophosphate(4-) -> AMP + phosphate  (cytosol)
   Genes: CCO37_RS07795

7. Cytidylate Kinase (CMP), EC 2.7.4.14, 2.7.4.25
   ATP + CMP <-> ADP + CDP  (cytosol)

8. adenylate kinase (CTP)
   AMP + CTP <-> ADP + CDP  (cytosol)
   Genes: 887293.3.1244_17.peg

9. Nucleoside-Diphosphate Kinase (ATP:CDP), EC 2.7.4.6
   ATP + CDP <-> ADP + CTP  (cytosol)
   Genes: CCO37_RS04150 or ndk [WP_002778209.1]

10. dCTP deaminase, EC 3.5.4.13
   CTP + H2O + H+ -> Ammonium + UTP  (cytosol)
   Genes: WP_002782005.1 or CCO37_RS06150

11. CTP Synthase (NH3), EC 6.3.4.2
   ATP + Ammonium + UTP -> ADP + CTP + 2 H+ + phosphate  (cytosol)
   Genes: CCO37_RS08175 or (WP_002806695.1 or CCO37_RS03100)

12. Nucleoside-Diphosphate Kinase (ATP:UDP), EC 2.7.4.6
   ATP + UDP <-> ADP + UTP  (cytosol)
   Genes: 887293.3.999_16.peg

13. Uridine triphosphate:AMP phosphotransferase, EC 2.7.4.10
   AMP + UTP <-> ADP + UDP  (cytosol)
   Genes: 887293.3.1244_17.peg

14. Ribonucleoside-Diphosphate Reductase (CDP), EC 1.17.4.1
   CDP + Reduced thioredoxin -> dCDP + H2O + Oxidized thioredoxin  (cytosol)
   Genes: CCO37_RS08635 or CCO37_RS08160

15. adenylate kinase (dCTP)
   AMP + dCTP <-> ADP + dCDP  (cytosol)
   Genes: 887293.3.1244_17.peg

16. Nucleoside-Diphosphate Kinase (ATP:dCDP), EC 2.7.4.6
   ATP + dCDP <-> ADP + dCTP  (cytosol)
   Genes: CCO37_RS04150 or ndk [WP_002778209.1]

17. dCTP deaminase, EC 3.5.4.13
   dCTP + H2O + H+ -> dUTP + Ammonium  (cytosol)
   Genes: CCO37_RS06150 or WP_002782005.1

18. adenylate kinase (dUTP)
   AMP + dUTP <-> ADP + dUDP  (cytosol)
   Genes: 887293.3.1244_17.peg

19. Nucleoside-Diphosphate Kinase (ATP:dUDP), EC 2.7.4.6
   ATP + dUDP <-> ADP + dUTP  (cytosol)
   Genes: CCO37_RS04150 or ndk [WP_002778209.1]

20. ATP:dUMP Phosphotransferase, EC 3.2.1.18
   ATP + dUMP <-> ADP + dUDP  (cytosol)
   Genes: (CCO37_RS06465 or WP_002810035.1) or tmk [WP_002780065.1]

21. Deoxyguanylate Kinase (dGMP:ATP), EC 2.7.4.12, 2.7.4.13, 2.7.4.8
   ATP + dGMP <-> ADP + dGDP  (cytosol)
   Genes: (CCO37_RS06465 or WP_002810035.1) or (CCO37_RS06465 or WP_002810035.1)

22. adenylate kinase (dGTP)
   AMP + dGTP <-> ADP + dGDP  (cytosol)
   Genes: 887293.3.1244_17.peg

23. Nucleoside-Diphosphate Kinase (ATP:dGDP), EC 2.7.4.6
   ATP + dGDP <-> ADP + dGTP  (cytosol)
   Genes: CCO37_RS04150 or ndk [WP_002778209.1]

24. Deoxyuridine Kinase (ATP:Deoxyuridine), EC 2.7.1.145, 2.7.1.21
   ATP + Deoxyuridine -> ADP + dUMP + H+  (cytosol)
   Genes: WP_002781598.1

25. thymidylate synthase  (Flavin-dependent, NAD), EC 2.1.1.148
   dUMP + FADH2 + 5,10-Methylenetetrahydrofolate -> dTMP + FAD + 5,6,7,8-Tetrahydrofolate  (cytosol)

26. DTMP Kinase, EC 2.7.4.12, 2.7.4.13, 2.7.4.9
   ATP + dTMP -> ADP + dTDP  (cytosol)
   Genes: CCO37_RS00895 or tmk [WP_002780065.1]

27. adenylate kinase (dTTP)
   AMP + dTTP <-> ADP + dTDP  (cytosol)
   Genes: 887293.3.1244_17.peg

28. Nucleoside-Diphosphate Kinase (ATP:dTDP), EC 2.7.4.6
   ATP + dTDP <-> ADP + dTTP  (cytosol)
   Genes: CCO37_RS04150 or ndk [WP_002778209.1]

29. Deoxyuridine Phosphorylase, EC 2.4.2.1, 2.4.2.2, 2.4.2.3, 2.4.2.4
   Deoxyuridine + phosphate <-> 2-Deoxy-D-ribose 1-phosphate + uracil  (cytosol)
   Genes: FOC43_RS07225 [WP_002779357.1]

30. IMP Dehydrogenase, EC 1.1.1.205
   H2O + IMP + NAD+ -> H+ + NADH + Xanthosine 5-phosphate  (cytosol)
   Genes: 887293.3.411_19.peg

31. GMP Synthase, EC 6.3.5.2
   ATP + L-glutamine + H2O + Xanthosine 5-phosphate -> AMP + L-glutamate + GMP + 2 H+ + Diphosphate  (cytosol)
   Genes: 887293.3.1502_17.peg

32. Guanylate Kinase (GMP:ATP), EC 2.7.4.8
   ATP + GMP <-> ADP + GDP  (cytosol)
   Genes: (CCO37_RS06465 or WP_002810035.1) or (WP_002810035.1 or CCO37_RS06465)

33. guanylate kinase (GMPdATP), EC 2.7.4.8
   dATP + GMP <-> dADP + GDP  (cytosol)
   Genes: WP_002810035.1 or CCO37_RS06465

34. adenylate kinase (dATP)
   AMP + dATP <-> ADP + dADP  (cytosol)
   Genes: 887293.3.1244_17.peg

35. Nucleoside-Diphosphate Kinase (ATP:dADP), EC 2.7.4.6
   ATP + dADP <-> ADP + dATP  (cytosol)
   Genes: CCO37_RS04150 or ndk [WP_002778209.1]

36. ATP:AMP Phosphotransferase Ec:2.7.4.11
   ATP + dAMP(2-) <-> ADP + dADP  (cytosol)
   Genes: WP_002781658.1 or CCO37_RS02995

37. Nucleoside-Diphosphate Kinase (ATP:GDP), EC 2.7.4.6
   ATP + GDP <-> ADP + GTP  (cytosol)
   Genes: CCO37_RS04150 or ndk [WP_002778209.1]

38. Nucleoside-Diphosphate Kinase (ATP:DIDP), EC 2.7.4.6
   ATP + dIDP <-> ADP + dITP(4-)  (cytosol)
   Genes: ndk [WP_002778209.1]

39. Nucleoside-Diphosphate Kinase (ATP:IDP), EC 2.7.4.6
   ATP + IDP(3-) <-> ADP + ITP(3-)  (cytosol)
   Genes: CCO37_RS04150 or ndk [WP_002778209.1]

40. ATP:nucleoside-phosphate phosphotransferase
   ATP + Nucleoside phosphate <-> ADP + Nucleoside diphosphate  (cytosol)
   Genes: WP_002810035.1 or CCO37_RS06465

41. guanosine-3,5-bis(diphosphate) 3-diphosphatase, EC 3.1.7.2
   H2O + Guanosine 3,5-bis(diphosphate) -> GDP + Diphosphate  (cytosol)
   Genes: CCO37_RS02750

42. Purine-Nucleoside Phosphorylase (Adenosine), EC 2.4.2.1
   Adenosine + phosphate <-> Adenine + alpha-D-Ribose 1-phosphate  (cytosol)
   Genes: FOC43_RS07225 [WP_002779357.1]

43. Purine-Nucleoside Phosphorylase (Xanthosine), EC 2.4.2.-, 2.4.2.1
   phosphate + xanthosine <-> alpha-D-Ribose 1-phosphate + Xanthine  (cytosol)
   Genes: FOC43_RS07225 [WP_002779357.1]

44. Ribonucleoside-Diphosphate Reductase (ADP), EC 1.17.4.1
   ADP + Reduced thioredoxin -> dADP + H2O + Oxidized thioredoxin  (cytosol)
   Genes: CCO37_RS08635 or CCO37_RS08160

45. Ribonucleoside-Diphosphate Reductase (GDP), EC 1.17.4.1
   GDP + Reduced thioredoxin -> dGDP + H2O + Oxidized thioredoxin  (cytosol)
   Genes: CCO37_RS08635 or CCO37_RS08160

46. Ribonucleoside-Diphosphate Reductase (UDP), EC 1.17.4.1
   Reduced thioredoxin + UDP -> dUDP + H2O + Oxidized thioredoxin  (cytosol)
   Genes: CCO37_RS08635 or CCO37_RS08160

47. Sulfate Adenylyltransferase, EC 2.7.7.4
   ATP + H+ + sulfate -> 5-adenylyl sulfate(2-) + Diphosphate  (cytosol)
   Genes: 887293.3.1484_11.peg or 887293.3.1485_4.peg

48. Adenylyl-Sulfate Kinase, EC 2.7.1.25
   5-adenylyl sulfate(2-) + ATP -> ADP + H+ + Phosphoadenosine phosphosulfate  (cytosol)
   Genes: 887293.3.1205.peg

49. Thymidine Kinase (ATP:Thymidine), EC 2.7.1.145, 2.7.1.21
   ATP + Thymidine -> ADP + dTMP + H+  (cytosol)
   Genes: WP_002781598.1

50. UMP Kinase, EC 2.7.4.14, 2.7.4.22, 2.7.4.4
   ATP + UMP <-> ADP + UDP  (cytosol)
   Genes: (CCO37_RS02995 or WP_002781658.1) or (CCO37_RS06465 or WP_002810035.1)

51. Guanosine Aminohydrolase, EC 3.5.4.15
   Guanosine + H2O + H+ <-> Ammonium + xanthosine  (cytosol)
   Genes: CCO37_RS07500

Genes: 887293.3.1244_17.peg, WP_002781658.1, CCO37_RS02995, coaE, CCO37_RS02590, 887293.3.1205.peg, 887293.3.1035.peg, CCO37_RS07795, CCO37_RS08175, WP_002806695.1, CCO37_RS03100, CCO37_RS06150, WP_002782005.1, CCO37_RS06465, WP_002810035.1, CCO37_RS00895, tmk, WP_002781598.1, FOC43_RS07225, 887293.3.1502_17.peg, 887293.3.411_19.peg, CCO37_RS04150, ndk, 887293.3.999_16.peg, CCO37_RS02750, CCO37_RS08635, CCO37_RS08160, 887293.3.1484_11.peg, 887293.3.1485_4.peg, CCO37_RS07500

Subsystem: Nucleotide interconversion